output_orthofinder_from_IAI1 (PaulineGHG/aucomana): stearate biosynthesis II (bacteria and plants)
Organism: an organism or community that the file does not name
5 reactions and 7 genes.

reaction | equation | compartment | EC | gene rule | PMID
RXN-16380: acyl-CoA synthetase (long-chain-fatty-acid--CoA ligase) | stearate + coenzyme A + ATP => stearoyl-CoA + AMP + diphosphate | cytosol | - | SF1423 | -
RXN-9632: 3-oxo-stearoyl-[acyl-carrier protein] synthase | a palmitoyl-[acp] + a malonyl-[acp] + H+ => a 3-oxooctadecanoyl-[acp] + CO2 + a soluble [acyl-carrier protein] | cytosol | - | (SF1095) or (SF1099) or (SF2399) | -
RXN-9633: 3-oxo-stearoyl-[acyl-carrier protein] reductase | a 3-oxooctadecanoyl-[acp] + NADPH + H+ => a (3R)-3-hydroxyoctadecanoyl-[acp] + NADP+ | cytosol | - | SF1097 | -
RXN-9634: beta-hydroxydecanoyl thioester dehydrase | a (3R)-3-hydroxyoctadecanoyl-[acp] => a (2E)-octadec-2-enoyl-[acp] + H2O | cytosol | - | SF0954 | -
RXN-9635: trans-octadec-2-enoyl-[acyl-carrier-protein] reductase | a (2E)-octadec-2-enoyl-[acp] + NADH + H+ => a stearoyl-[acp] + NAD+ | cytosol | - | SF1293 | -